One subsystem of Pseudomonas_E_qingdaonensis_S29_bc29__testmultiplegenomes.RAST.fbamodel (TheMEMOLab/SalmonMicrobialGenomeAtlas_SMGA), a genome-scale metabolic model of an organism or community that the file does not name: 3 reactions and 4 genes.
The model file names no subsystems; reactions are grouped by the subsystem or pathway that their identifiers have in BiGG, VMH, KEGG or MetaCyc, so a group may be only a fragment of its pathway.

1. carbonate hydro lyase carbon dioxide forming, EC 4.2.1.1
   H+ + H2CO3 ⇌ H2O + CO2  (cytosol_0)
   Genes: Pseudomonas_E_qingdaonensis_S29_bc29__testmultiplegenomes.RAST.CDS.4692 or Pseudomonas_E_qingdaonensis_S29_bc29__testmultiplegenomes.RAST.CDS.1430 or Pseudomonas_E_qingdaonensis_S29_bc29__testmultiplegenomes.RAST.CDS.3868

2. Cyanate C-N-lyase, EC 4.2.1.104
   H+ + H2CO3 + Cyanate ⇌ CO2 + Carbamate  (cytosol_0)
   Genes: Pseudomonas_E_qingdaonensis_S29_bc29__testmultiplegenomes.RAST.CDS.1431

3. carbamate hydro-lyase, EC 3.5.1.110, 4.2.1.104
   2 H+ + Carbamate → CO2 + NH3  (cytosol_0)
   Genes: unknown gene

Genes: Pseudomonas_E_qingdaonensis_S29_bc29__testmultiplegenomes.RAST.CDS.4692, Pseudomonas_E_qingdaonensis_S29_bc29__testmultiplegenomes.RAST.CDS.1430, Pseudomonas_E_qingdaonensis_S29_bc29__testmultiplegenomes.RAST.CDS.3868, Pseudomonas_E_qingdaonensis_S29_bc29__testmultiplegenomes.RAST.CDS.1431

Subsystem: Nitrogen metabolism